De Novo Triacylglycerol Biosynthesis TG(18:1(9Z)/22:6(4Z,7Z,10Z,13Z,16Z,19Z)/22:6(4Z,7Z,10Z,13Z,16Z,19Z)) (SMP0090645, PW091665)

Organism: Rattus norvegicus
Category: Metabolic

Description
A triglyceride (TG, triacylglycerol, TAG, or triacylglyceride) is an ester derived from glycerol and three fatty acids. Triglycerides are the main constituents of body fat in humans and other animals, as well as vegetable fat. They are also present in the blood to enable the bidirectional transference of adipose fat and blood glucose from the liver, and are a major component of human skin oils (Wikipedia). De novo biosynthesis of triglycerides is also known as the phosphatidic acid pathway, and it is mainly associated with the liver and adipose tissue. All membrane-localized enzymes are coloured dark green in the image. First, dihydroxyacetone phosphate (or glycerone phosphate) from glycolysis is used by the cytosolic enzyme glycerol-3-phosphate dehydrogenase [NAD(+)] to synthesize sn-glycerol 3-phosphate. Second, the mitochondrial outer membrane enzyme glycerol-3-phosphate acyltransferase esterifies an acyl-group to the sn-1 position of sn-glycerol 3-phosphate to form 1-acyl-sn-glycerol 3-phosphate (lysophosphatidic acid or LPA). The next three steps are localized to the endoplasmic reticulum membrane. The enzyme 1-acyl-sn-glycerol-3-phosphate acyltransferase converts LPA into phosphatidic acid (1,2-diacyl-sn-glycerol 3-phosphate) by esterifying an acyl-group to the sn-2 position of the glycerol backbone. Next, magnesium-dependent phosphatidate phosphatase catalyzes the conversion of phosphatidic acid into diacylglycerol. Last, the enzyme diacylglycerol O-acyltransferase synthesizes triacylglycerol from diacylglycerol and a fatty acyl-CoA.

Reactions and transport
1. NADH + Dihydroxyacetone phosphate + Hydrogen Ion => NAD + Glycerol 3-phosphate; enzyme: Glycerol-3-phosphate dehydrogenase [NAD(+)], cytoplasmic (Gpd1l)
2. Oleoyl-CoA + Glycerol 3-phosphate => Coenzyme A + LPA(18:1(9Z)/0:0); enzyme: Glycerol-3-phosphate acyltransferase 2, mitochondrial (Gpat2)
3. Transport: LPA(18:1(9Z)/0:0) [Mitochondrial Outer Membrane] => LPA(18:1(9Z)/0:0) [Endoplasmic Reticulum Membrane]
4. Docosahexaenoyl-CoA + LPA(18:1(9Z)/0:0) => Coenzyme A + PA(18:1(9Z)/22:6(4Z,7Z,10Z,13Z,16Z,19Z)); enzyme: 1-acylglycerol-3-phosphate O-acyltransferase 1
5. Water + PA(18:1(9Z)/22:6(4Z,7Z,10Z,13Z,16Z,19Z)) => DG(18:1(9Z)/22:6(4Z,7Z,10Z,13Z,16Z,19Z)/0:0) + Phosphate; enzyme: Lipin 2
6. DG(18:1(9Z)/22:6(4Z,7Z,10Z,13Z,16Z,19Z)/0:0) + Docosahexaenoyl-CoA => TG(18:1(9Z)/22:6(4Z,7Z,10Z,13Z,16Z,19Z)/22:6(4Z,7Z,10Z,13Z,16Z,19Z)) + Coenzyme A; enzyme: Diacylglycerol O-acyltransferase (Dgat1)

Linked pathways
Glycolysis via Dihydroxyacetone phosphate

Proteins
Glycerol-3-phosphate dehydrogenase [NAD(+)] (Gpd1l, D3ZAP9); Glycerol-3-phosphate acyltransferase 2, mitochondrial (Gpat2, D3ZI76); 1-acylglycerol-3-phosphate O-acyltransferase 1; Lipin 2; Diacylglycerol O-acyltransferase 1 (Dgat1, Q9ERM3)

Metabolites
Coenzyme A; DG(18:1(9Z)/22:6(4Z,7Z,10Z,13Z,16Z,19Z)/0:0); Dihydroxyacetone phosphate; Docosahexaenoyl-CoA; Glycerol 3-phosphate; Hydrogen Ion; LPA(18:1(9Z)/0:0); NAD; NADH; Oleoyl-CoA; PA(18:1(9Z)/22:6(4Z,7Z,10Z,13Z,16Z,19Z)); Phosphate; TG(18:1(9Z)/22:6(4Z,7Z,10Z,13Z,16Z,19Z)/22:6(4Z,7Z,10Z,13Z,16Z,19Z)); Water